De Novo Triacylglycerol Biosynthesis TG(15:0/20:2(11Z,14Z)/20:5(5Z,8Z,11Z,14Z,17Z)) (SMP0032665, PW033565)

Organism: Homo sapiens
Category: Metabolic

Reactions:
1. NADH + Dihydroxyacetone phosphate + Hydrogen Ion => NAD + Glycerol 3-phosphate; catalysed by Glycerol-3-phosphate dehydrogenase [NAD(+)], cytoplasmic (GPD1)
2. Pentadecanoyl-CoA + Glycerol 3-phosphate => Coenzyme A + LPA(15:0/0:0); catalysed by Glycerol-3-phosphate acyltransferase 1, mitochondrial (GPAM)
3. LPA(15:0/0:0) + Eicosadienoyl-CoA => Coenzyme A + PA(15:0/20:2(11Z,14Z)); catalysed by 1-acyl-sn-glycerol-3-phosphate acyltransferase alpha (AGPAT1)
4. Water + PA(15:0/20:2(11Z,14Z)) => DG(15:0/20:2(11Z,14Z)/0:0) + Phosphate; catalysed by Phosphatidate phosphatase LPIN1 (LPIN1)
5. Eicosapentaenoyl-CoA + DG(15:0/20:2(11Z,14Z)/0:0) => Coenzyme A + TG(15:0/20:2(11Z,14Z)/20:5(5Z,8Z,11Z,14Z,17Z)); catalysed by Diacylglycerol O-acyltransferase 1 (DGAT1)

Linked pathways:
Glycolysis via Dihydroxyacetone phosphate

Proteins:
Glycerol-3-phosphate acyltransferase 1, mitochondrial (GPAM, Q9HCL2); Glycerol-3-phosphate dehydrogenase [NAD(+)], cytoplasmic (GPD1, P21695); 1-acyl-sn-glycerol-3-phosphate acyltransferase alpha (AGPAT1, Q99943); Diacylglycerol O-acyltransferase 1 (DGAT1, O75907); Phosphatidate phosphatase LPIN1 (LPIN1, Q14693)

Metabolites:
Coenzyme A; DG(15:0/20:2(11Z,14Z)/0:0); Dihydroxyacetone phosphate; Eicosadienoyl-CoA; Eicosapentaenoyl-CoA; Glycerol 3-phosphate; Hydrogen Ion; LPA(15:0/0:0); NAD; NADH; PA(15:0/20:2(11Z,14Z)); Pentadecanoyl-CoA; Phosphate; TG(15:0/20:2(11Z,14Z)/20:5(5Z,8Z,11Z,14Z,17Z)); Water

Description:
A triglyceride (TG, triacylglycerol, TAG, or triacylglyceride) is an ester derived from glycerol and three fatty acids. Triglycerides are the main constituents of body fat in humans and other animals, as well as vegetable fat. They are also present in the blood to enable the bidirectional transference of adipose fat and blood glucose from the liver, and are a major component of human skin oils. (Wikipedia) De novo biosynthesis of triglycerides is also known as the phosphatidic acid pathway, and it is mainly associated with the liver and adipose tissue. All membrane-localized enzymes are coloured dark green in the image. First, dihydroxyacetone phosphate (or glycerone phosphate) from glycolysis is used by the cytosolic enzyme glycerol-3-phosphate dehydrogenase [NAD(+)] to synthesize sn-glycerol 3-phosphate. Second, the mitochondrial outer membrane enzyme glycerol-3-phosphate acyltransferase esterifies an acyl-group to the sn-1 position of sn-glycerol 3-phosphate to form 1-acyl-sn-glycerol 3-phosphate (lysophosphatidic acid or LPA). The next three steps are localized to the endoplasmic reticulum membrane. The enzyme 1-acyl-sn-glycerol-3-phosphate acyltransferase converts LPA into phosphatidic acid (1,2-diacyl-sn-glycerol 3-phosphate) by esterifying an acyl-group to the sn-2 position of the glycerol backbone. Next, magnesium-dependent phosphatidate phosphatase catalyzes the conversion of phosphatidic acid into diacylglycerol. Last, the enzyme diacylglycerol O-acyltransferase synthesizes triacylglycerol from diacylglycerol and a fatty acyl-CoA.

References:
PMID 18238778, PMID 21873652, PMID 16214399, PMID 8944226, PMID 24549054, PMID 7772607, PMID 14702039, PMID 17974005